One subsystem of AGORA2 Staphylococcus aureus M1277, a genome-scale metabolic model of Staphylococcus aureus M1277, version 2.01: 12 reactions and 9 genes.

reaction | equation | compartment | EC | gene rule | PMID
4-amino-5-hydroxymethyl-2-methylpyrimidine synthetase | 5-amino-1-(5-phospho-D-ribosyl)imidazole + H2O -> 4-Amino-5-hydroxymethyl-2-methylpyrimidine + glycolaldehyde + 0.5 O2 + phosphate | cytosol | - | - | -
hydroxymethylpyrimidine kinase (ATP) | 4-Amino-5-hydroxymethyl-2-methylpyrimidine + ATP -> 4-Amino-2-methyl-5-phosphomethylpyrimidine + ADP + H+ | cytosol | 2.7.1.49 | U7K_RS11965 | -
phosphomethylpyrimidine kinase | 4-Amino-2-methyl-5-phosphomethylpyrimidine + ATP -> 2-Methyl-4-amino-5-hydroxymethylpyrimidine diphosphate + ADP | cytosol | 2.7.4.7 | 1158483.3.1562_18.peg | -
thiamine-phosphate diphosphorylase | 2-Methyl-4-amino-5-hydroxymethylpyrimidine diphosphate + 4-Methyl-5-(2-phosphoethyl)-thiazole + H+ -> Diphosphate + Thiamin monophosphate | cytosol | 2.5.1.3 | U7K_RS11955 | -
Thiamin Phosphatase | H2O + Thiamin monophosphate -> phosphate + Thiamin | cytosol | 3.1.3.1, 3.1.3.100, 3.1.3.2 | - | -
Thiamin Pyrophosphokinase (Ec 2.7.6.2) | ATP + Thiamin -> AMP + H+ + Thiamine diphosphate | cytosol | 2.7.6.2 | U7K_RS07435 | -
thiaminase | H2O + Thiamin -> 4-Amino-5-hydroxymethyl-2-methylpyrimidine + 4-Methyl-5-(2-hydroxyethyl)-thiazole + H+ | cytosol | 3.5.99.2 | U7K_RS11970 | -
hydroxyethylthiazole kinase | 4-Methyl-5-(2-hydroxyethyl)-thiazole + ATP -> 4-Methyl-5-(2-phosphoethyl)-thiazole + ADP + H+ | cytosol | 2.7.1.50 | U7K_RS11960 | -
Thiamine-phosphate diphosphorylase | 2-Methyl-4-amino-5-hydroxymethylpyrimidine diphosphate + 4-Methyl-5-[2-(phosphonooxy)ethyl]-1,3-thiazole-2-carboxylate + 2 H+ <-> CO2 + Diphosphate + Thiamin monophosphate | cytosol | - | 1158483.3.1560_5.peg | -
4-amino-2-methyl-5-phosphomethylpyrimidine synthetase | 5-amino-1-(5-phospho-D-ribosyl)imidazole + H2O + NAD+ -> 4-Amino-2-methyl-5-phosphomethylpyrimidine + 2 Formate + 3 H+ + NADH | cytosol | - | - | -
tRNA uracil 4-sulfurtransferase | Adenylyl-[ThiS protein] + S-sulfanylcysteine-[IscS protein] + NADPH <-> AMP + HS-[IscS protein] + NADP+ + Thiocarboxy-[ThiS protein] | cytosol | - | 1158483.3.1168_21.peg | -
thiazole phosphate synthesis | ATP + L-cysteine + 1-deoxy-D-xylulose 5-phosphate + L-tyrosine -> 4-Hydroxy-benzyl alcohol + 4-Methyl-5-(2-phosphoethyl)-thiazole + L-alanine + AMP + CO2 + H2O + H+ + Diphosphate | cytosol | - | unknown gene and U7K_RS09400 and unknown genes | -

Subsystem: Thiamine metabolism